NAD de novo biosynthesis III in an organism or community that the file does not name
Subsystem of bsubtilis (hollowjellyfish0405/GEM-Analysis-gapseq-AlphaGEM-Zebrafish), a genome-scale metabolic model of an organism or community that the file does not name. It holds 5 reactions and 4 genes.

- ATP + Nicotinamide ribonucleotide <=> PPi + NAD in the cytosol. ATP:nicotinamide-nucleotide adenylyltransferase (EC 2.7.7.18), encoded by sp_P54455_P54455.
- Iminoaspartate + Glycerone-phosphate => 2 H2O + Phosphate + Quinolinate in the cytosol. glycerone phosphate:iminosuccinate alkyltransferase (cyclizing) (EC 2.5.1.72), encoded by sp_Q9KWZ1_Q9KWZ1.
- H+ + PRPP + Quinolinate => PPi + CO2 + Nicotinate ribonucleotide in the cytosol. Nicotinate-nucleotide:pyrophosphate phosphoribosyltransferase (carboxylating) (EC 2.4.2.19), encoded by sp_P39666_P39666.
- ATP + Nicotinate ribonucleotide <=> PPi + Deamido-NAD in the cytosol. ATP:nicotinamide-nucleotide adenylyltransferase (EC 2.7.7.18), encoded by sp_P54455_P54455.
- NH3 + ATP + Deamido-NAD => PPi + 2 H+ + AMP + NAD in the cytosol. deamido-NAD+:ammonia ligase (AMP-forming) (EC 6.3.1.5), encoded by sp_P08164_P08164.